Pathway: Citrate cycle (TCA cycle) - Rickettsia prowazekii Chernikova
KEGG pathway rpw00020
Organism: Rickettsia prowazekii Chernikova (Prokaryotes > Bacteria > Alphaproteobacteria > Rickettsia)
The steps and any description are KEGG's general ones. This genome's genes are matched to them by orthology.
Class: Metabolism > Carbohydrate metabolism

[Citrate cycle (TCA cycle, Krebs cycle) (module M00009, complete in this genome)]
1) Acetyl-CoA + Oxaloacetate <=> Citrate. Citrate + CoA <=> Acetyl-CoA + H2O + Oxaloacetate (R00351, EC 2.3.3.1). Catalysed by citrate synthase: gltA (M9W_04090).
2) Citrate <=> Isocitrate. Citrate <=> cis-Aconitate + H2O (R01325, EC 4.2.1.3). Catalysed by aconitate hydratase: M9W_03870. Then: Isocitrate <=> cis-Aconitate + H2O (R01900, EC 4.2.1.3). Catalysed by aconitate hydratase: M9W_03870. Alternatively: Citrate <=> Isocitrate (R01324, EC 4.2.1.3). Catalysed by aconitate hydratase: M9W_03870.
3) Isocitrate => 2-Oxoglutarate. Isocitrate + NADP+ <=> Oxalosuccinate + NADPH + H+ (R01899, EC 1.1.1.42). Catalysed by isocitrate dehydrogenase: M9W_01295. Then: Oxalosuccinate <=> 2-Oxoglutarate + CO2 (R00268, EC 1.1.1.42). Catalysed by isocitrate dehydrogenase: M9W_01295. Alternatively: Isocitrate + NADP+ <=> 2-Oxoglutarate + CO2 + NADPH + H+ (R00267, EC 1.1.1.42). Catalysed by isocitrate dehydrogenase: M9W_01295.
4) 2-Oxoglutarate + Enzyme N6-(lipoyl)lysine => [Dihydrolipoyllysine-residue succinyltransferase] S-succinyldihydrolipoyllysine. 2-Oxoglutarate + Thiamin diphosphate <=> 3-Carboxy-1-hydroxypropyl-ThPP + CO2 (R00621, EC 1.2.4.2). Catalysed by 2-oxoglutarate dehydrogenase E1 component: sucA (M9W_00870). Then: 3-Carboxy-1-hydroxypropyl-ThPP + Enzyme N6-(lipoyl)lysine <=> [Dihydrolipoyllysine-residue succinyltransferase] S-succinyldihydrolipoyllysine + Thiamin diphosphate (R03316, EC 1.2.4.2). Catalysed by 2-oxoglutarate dehydrogenase E1 component: sucA. Alternatively: 2-Oxoglutarate + Enzyme N6-(lipoyl)lysine <=> [Dihydrolipoyllysine-residue succinyltransferase] S-succinyldihydrolipoyllysine + CO2 (R01700, EC 1.2.4.2). Catalysed by 2-oxoglutarate dehydrogenase E1 component: sucA.
5) [Dihydrolipoyllysine-residue succinyltransferase] S-succinyldihydrolipoyllysine <=> Succinyl-CoA + Enzyme N6-(dihydrolipoyl)lysine. Succinyl-CoA + Enzyme N6-(dihydrolipoyl)lysine <=> CoA + [Dihydrolipoyllysine-residue succinyltransferase] S-succinyldihydrolipoyllysine (R02570, EC 2.3.1.61). Catalysed by 2-oxoglutarate dehydrogenase E2 component (dihydrolipoamide succinyltransferase): M9W_00865.
6) Enzyme N6-(dihydrolipoyl)lysine <=> Enzyme N6-(lipoyl)lysine. Enzyme N6-(dihydrolipoyl)lysine + NAD+ <=> Enzyme N6-(lipoyl)lysine + NADH + H+ (R07618, EC 1.8.1.4). Catalysed by dihydrolipoyl dehydrogenase: M9W_02235, M9W_03900.
7) Succinyl-CoA <=> Succinate. ATP + Succinate + CoA <=> ADP + Orthophosphate + Succinyl-CoA (R00405, EC 6.2.1.5). Catalysed by succinyl-CoA synthetase alpha subunit: M9W_02100; succinyl-CoA synthetase beta subunit: sucC (M9W_02105).
8) Succinate <=> Fumarate. Quinone + Succinate <=> Hydroquinone + Fumarate (R02164, EC 1.3.5.1). Catalysed by succinate dehydrogenase flavoprotein subunit: sdhA (M9W_00615); succinate dehydrogenase iron-sulfur subunit: sdhB (M9W_00205); succinate dehydrogenase cytochrome b subunit: M9W_00605; succinate dehydrogenase membrane anchor subunit: M9W_00610.
9) Fumarate <=> (S)-Malate. (S)-Malate <=> Fumarate + H2O (R01082, EC 4.2.1.2). Catalysed by fumarate hydratase, class II: fumC (M9W_03190).
10) (S)-Malate <=> Oxaloacetate. (S)-Malate + NAD+ <=> Oxaloacetate + NADH + H+ (R00342, EC 1.1.1.37). Catalysed by malate dehydrogenase: M9W_01830.

[Pyruvate oxidation, pyruvate => acetyl-CoA (module M00307, complete in this genome)]
1) Pyruvate + Thiamin diphosphate => 2-(alpha-Hydroxyethyl)thiamine diphosphate. Pyruvate + Thiamin diphosphate <=> 2-(alpha-Hydroxyethyl)thiamine diphosphate + CO2 (R00014, EC 1.2.4.1). Catalysed by pyruvate dehydrogenase E1 component subunit alpha: M9W_01275; pyruvate dehydrogenase E1 component subunit beta: M9W_01280.
2) 2-(alpha-Hydroxyethyl)thiamine diphosphate + Enzyme N6-(lipoyl)lysine <=> [Dihydrolipoyllysine-residue acetyltransferase] S-acetyldihydrolipoyllysine + Thiamin diphosphate (R03270, EC 1.2.4.1). Catalysed by pyruvate dehydrogenase E1 component subunit alpha: M9W_01275; pyruvate dehydrogenase E1 component subunit beta: M9W_01280.
3) [Dihydrolipoyllysine-residue acetyltransferase] S-acetyldihydrolipoyllysine <=> Acetyl-CoA + Enzyme N6-(dihydrolipoyl)lysine. Acetyl-CoA + Enzyme N6-(dihydrolipoyl)lysine <=> CoA + [Dihydrolipoyllysine-residue acetyltransferase] S-acetyldihydrolipoyllysine (R02569, EC 2.3.1.12). Catalysed by pyruvate dehydrogenase E2 component (dihydrolipoyllysine-residue acetyltransferase): M9W_02540.
  Alternative to steps 1-3: Pyruvate => Acetyl-CoA. Pyruvate + CoA + NAD+ <=> Acetyl-CoA + CO2 + NADH + H+ (R00209, EC 1.2.1.104). Catalysed by pyruvate dehydrogenase E1 component subunit alpha: M9W_01275; pyruvate dehydrogenase E1 component subunit beta: M9W_01280; dihydrolipoyl dehydrogenase: M9W_02235, M9W_03900; pyruvate dehydrogenase E2 component (dihydrolipoyllysine-residue acetyltransferase): M9W_02540.
4) Enzyme N6-(dihydrolipoyl)lysine <=> Enzyme N6-(lipoyl)lysine. Reaction R07618 (M9W_02235, M9W_03900), as in step 6 of module M00009.

[Modules complete in this genome]
  Citrate cycle, first carbon oxidation, oxaloacetate => 2-oxoglutarate (M00010)
  Citrate cycle, second carbon oxidation, 2-oxoglutarate => oxaloacetate (M00011)
  Citrate cycle (TCA cycle, Krebs cycle) (M00009)
  Pyruvate oxidation, pyruvate => acetyl-CoA (M00307)
